AGORA2 Streptococcus agalactiae CCUG 44077: Pyrimidine catabolism
Organism: Streptococcus agalactiae CCUG 44077
12 reactions and 13 genes.

1. ATP:2-deoxy-5-hydroxymethylcytidine-5-diphosphate phosphotransferase (2DOHMC5DPT)
   2-Deoxy-5-hydroxymethylcytidine-5-diphosphate + ATP ⇌ 2-Deoxy-5-hydroxymethylcytidine-5-triphosphate + ADP  (cytosol)
   Genes: WP_000438314.1

2. dCMP deaminase irreversible (DCMPDAi)
   dCMP + Water + proton → dUMP + Ammonium  (cytosol)
   Genes: SAG0070_RS120535

3. 5-Nucleotidase (dUMP) (NTD1), EC 3.1.3.5, 3.1.3.89
   dUMP + Water → Deoxyuridine + hydrogenphosphate  (cytosol)
   Genes: SAG0070_RS118050

4. dCTP aminohydrolase (dUMP-forming) (DCTPAH)
   dCTP + 2 Water → dUMP + Ammonium + Diphosphate  (cytosol)
   Genes: WP_000526762.1 or SAG0070_RS112660

5. DUTP Diphosphatase (DUTPDP), EC 3.6.1.-, 3.6.1.23, 3.6.1.9
   dUTP + Water → dUMP + proton + Diphosphate  (cytosol)
   Genes: (WP_000049186.1 or SAG0070_RS113695) or (SAG0070_RS113830 or WP_000905327.1)

6. 5-Nucleotidase (UMP) (NTD2), EC 3.1.3.5
   Water + UMP → hydrogenphosphate + Uridine  (cytosol)
   Genes: SAG0070_RS118050

7. Pyrimidine-Nucleoside Phosphorylase (Uracil) (PYNP2r), EC 2.4.2.2, 2.4.2.3
   hydrogenphosphate + Uridine ⇌ alpha-D-Ribose 1-phosphate + uracil  (cytosol)
   Genes: SAG0070_RS119720 or udp [WP_001182060.1] or SAG0070_RS113950

8. 5-Nucleotidase (dCMP) (NTD3), EC 3.1.3.5, 3.1.3.89
   dCMP + Water → Deoxycytidine + hydrogenphosphate  (cytosol)
   Genes: SAG0070_RS118050

9. Deoxycytidine Deaminase (DCYTD), EC 3.5.4.5
   Deoxycytidine + Water + proton → Deoxyuridine + Ammonium  (cytosol)
   Genes: (WP_000526762.1 or SAG0070_RS112660) or SAG0070_RS117700

10. 5-Nucleotidase (CMP) (NTD4), EC 3.1.3.5, 3.1.3.91
   CMP + Water → Cytidine + hydrogenphosphate  (cytosol)
   Genes: SAG0070_RS118050

11. Cytidine Deaminase (CYTD), EC 3.5.4.5
   Cytidine + Water + proton → Ammonium + Uridine  (cytosol)
   Genes: (WP_000526762.1 or SAG0070_RS112660) or SAG0070_RS117700

12. 5-Nucleotidase (dTMP) (NTD5), EC 3.1.3.35, 3.1.3.5, 3.1.3.89
   dTMP + Water → hydrogenphosphate + Thymidine  (cytosol)
   Genes: SAG0070_RS118050

Genes: WP_000438314.1, WP_000526762.1, SAG0070_RS112660, SAG0070_RS117700, SAG0070_RS120535, WP_000049186.1, SAG0070_RS113695, SAG0070_RS113830, WP_000905327.1, SAG0070_RS118050, SAG0070_RS119720, udp, SAG0070_RS113950